De Novo Triacylglycerol Biosynthesis TG(20:0/22:1(13Z)/22:5(7Z,10Z,13Z,16Z,19Z)) (SMP0019178, PW020053)

Organism: Homo sapiens
Category: Metabolite Pathway / Metabolic

Summary:
A triglyceride (TG, triacylglycerol, TAG, or triacylglyceride) is an ester derived from glycerol and three fatty acids. Triglycerides are the main constituents of body fat in humans and other animals, as well as vegetable fat. They are also present in the blood to enable the bidirectional transference of adipose fat and blood glucose from the liver, and are a major component of human skin oils. (Wikipedia) De novo biosynthesis of triglycerides is also known as the phosphatidic acid pathway, and it is mainly associated with the liver and adipose tissue. All membrane-localized enzymes are coloured dark green in the image. First, dihydroxyacetone phosphate (or glycerone phosphate) from glycolysis is used by the cytosolic enzyme glycerol-3-phosphate dehydrogenase [NAD(+)] to synthesize sn-glycerol 3-phosphate. Second, the mitochondrial outer membrane enzyme glycerol-3-phosphate acyltransferase esterifies an acyl-group to the sn-1 position of sn-glycerol 3-phosphate to form 1-acyl-sn-glycerol 3-phosphate (lysophosphatidic acid or LPA). The next three steps are localized to the endoplasmic reticulum membrane. The enzyme 1-acyl-sn-glycerol-3-phosphate acyltransferase converts LPA into phosphatidic acid (1,2-diacyl-sn-glycerol 3-phosphate) by esterifying an acyl-group to the sn-2 position of the glycerol backbone. Next, magnesium-dependent phosphatidate phosphatase catalyzes the conversion of phosphatidic acid into diacylglycerol. Last, the enzyme diacylglycerol O-acyltransferase synthesizes triacylglycerol from diacylglycerol and a fatty acyl-CoA.

Steps:
1. NADH + Dihydroxyacetone phosphate + Hydrogen Ion => NAD + Glycerol 3-phosphate; enzyme: Glycerol-3-phosphate dehydrogenase [NAD(+)], cytoplasmic (GPD1)
2. Eicosanoyl-CoA + Glycerol 3-phosphate => Coenzyme A + LPA(20:0/0:0); enzyme: Glycerol-3-phosphate acyltransferase 1, mitochondrial (GPAM)
3. LPA(20:0/0:0) + Erucoyl-CoA => Coenzyme A + PA(20:0/22:1(13Z)); enzyme: 1-acyl-sn-glycerol-3-phosphate acyltransferase alpha (AGPAT1)
4. Water + PA(20:0/22:1(13Z)) => DG(20:0/22:1(13Z)/0:0) + Phosphate; enzyme: Phosphatidate phosphatase LPIN1 (LPIN1)
5. Clupanodonoyl-CoA + DG(20:0/22:1(13Z)/0:0) => TG(20:0/22:1(13Z)/22:5(7Z,10Z,13Z,16Z,19Z)) + Coenzyme A; enzyme: Diacylglycerol O-acyltransferase 1 (DGAT1)

Linked pathways:
Glycolysis via Dihydroxyacetone phosphate

Proteins:
Glycerol-3-phosphate acyltransferase 1, mitochondrial (GPAM, Q9HCL2); Glycerol-3-phosphate dehydrogenase [NAD(+)], cytoplasmic (GPD1, P21695); 1-acyl-sn-glycerol-3-phosphate acyltransferase alpha (AGPAT1, Q99943); Diacylglycerol O-acyltransferase 1 (DGAT1, O75907); Phosphatidate phosphatase LPIN1 (LPIN1, Q14693)

Metabolites:
Clupanodonoyl-CoA; Coenzyme A; DG(20:0/22:1(13Z)/0:0); Dihydroxyacetone phosphate; Eicosanoyl-CoA; Erucoyl-CoA; Glycerol 3-phosphate; Hydrogen Ion; LPA(20:0/0:0); NAD; NADH; PA(20:0/22:1(13Z)); Phosphate; TG(20:0/22:1(13Z)/22:5(7Z,10Z,13Z,16Z,19Z)); Water

References:
PMID 18238778, PMID 21873652, PMID 16214399, PMID 8944226, PMID 24549054, PMID 7772607, PMID 14702039, PMID 17974005